Homologous recombination - Wolbachia endosymbiont of Zaprionus tsacasi
KEGG pathway wezt03440
Organism: Wolbachia endosymbiont of Zaprionus tsacasi (Prokaryotes > Bacteria > Alphaproteobacteria > Wolbachia)
Genes are placed on KEGG's reference pathway by orthology. The organism may not use every step.
Only part of this genome's gene assignments is listed here.
Class: Genetic Information Processing > Replication and repair

Genes:
  pnp (R0F63_01300): polyribonucleotide nucleotidyltransferase [K00962; EC 2.7.7.8]
  ruvC (R0F63_04045): crossover junction endodeoxyribonuclease RuvC [K01159; EC 3.1.21.10]
  dnaG (R0F63_06220): DNA primase [K02316; EC 2.7.7.101]
  dnaE (R0F63_00670): DNA polymerase III subunit alpha [K02337; EC 2.7.7.7]
  dnaN (R0F63_02120): DNA polymerase III subunit beta [K02338; EC 2.7.7.7]
  holA (R0F63_06140): DNA polymerase III subunit delta [K02340; EC 2.7.7.7]
  dnaQ (R0F63_03860): DNA polymerase III subunit epsilon [K02342; EC 2.7.7.7]
  dnaX (R0F63_02095): DNA polymerase III subunit gamma/tau [K02343; EC 2.7.7.7]
  ssb (R0F63_00650): single-strand DNA-binding protein [K03111]
  ruvB (R0F63_02320): holliday junction DNA helicase RuvB [K03551; EC 5.6.2.4]
  recA (R0F63_02035): recombination protein RecA [K03553]
  recO (R0F63_04425): DNA repair protein RecO (recombination protein O) [K03584]
  recF (R0F63_03185): DNA replication and repair protein RecF [K03629]
  recG (R0F63_00875): ATP-dependent DNA helicase RecG [K03655; EC 5.6.2.4]
  priA (R0F63_02760): primosomal protein N' (replication factor Y) (superfamily II helicase) [K04066; EC 5.6.2.4]
  recR (R0F63_02665): recombination protein RecR [K06187]
  recJ (R0F63_04895): single-stranded-DNA-specific exonuclease [K07462; EC 3.1.-.-]
